# Arabinogalactan biosynthesis - Mycobacterium - Streptomyces sp. ICC4
KEGG pathway stic00572
Organism: Streptomyces sp. ICC4 (Prokaryotes > Bacteria > Actinomycetota > Streptomyces)
Derived from the reference map by orthology, which does not show that the pathway is active here.
Only part of this genome's gene assignments is listed here.
Class: Metabolism > Glycan biosynthesis and metabolism

Just like lipoarabinomannan (map00571), arabinogalactan (AG) is a major heteropolysaccharide found on the mycobacterium cell wall. AG consists of a linear galactan chain of galactofuranosyl (Galf) residues covalently connected to peptidoglycan (PG), with branches of three similar arabinan chains comprising arabinofuranosyl (Araf) residues. The non-reducing ends of arabinans are often covalently attached to the long fatty acids of mycolic acids. Thus, the covalently linked network of PG and mycolylated AG, termed the mycolyl-arabinogalactan-peptidoglycan (mAGP) complex, forms an exceptionally robust cell wall and provides a permeability barrier to antibiotics.

## Reactions
* Decaprenol phosphate + UDP-N-acetyl-D-glucosamine => GlcNAc-pyrophosphoryldecaprenol. UDP-N-acetyl-D-glucosamine + Decaprenol phosphate <=> UMP + GlcNAc-pyrophosphoryldecaprenol (R12075, EC 2.7.8.35). Catalysed by UDP-GlcNAc:undecaprenyl-phosphate/decaprenyl-phosphate GlcNAc-1-phosphate transferase: DRB89_01515.

## Other genes on the map
* DRB89_08655: hypothetical protein [K16647; EC 2.4.2.47]
